946 (emmaatlls/git_repository): Murein Biosynthesis
Organism: an organism or community that the file does not name
3 reactions.
The model file names no subsystems; reactions are grouped by the subsystem or pathway that their identifiers have in BiGG, VMH, KEGG or MetaCyc, so a group may be only a fragment of its pathway.

- N-Acetyl-D-mannosamine + H2O + Phosphoenolpyruvate ⇌ N-Acetylneuraminate + Phosphate in the cytosol. N-Acetylneuraminate pyruvate-lyase (EC 2.5.1.56), no gene assigned. Rhea 19273, 19274; KEGG R01804; MetaNetX MNXR95297.
- 2 Undecaprenyl-diphospho-N-acetylmuramoyl-(N-acetylglucosamine)-L-ala-D-glu-meso-2,6-diaminopimeloyl-D-ala-D-ala [cytosol] → 2 H+ [cytosol] + Two linked disacharide pentapeptide murein units (uncrosslinked, middle of chain) [periplasm] + 2 Undecaprenyl diphosphate [cytosol]. Murein polymerizing transglycosylase, no gene assigned. MetaNetX MNXR143249.
- Two linked disacharide pentapeptide murein units (uncrosslinked, middle of chain) → D-Alanine + Two disacharide linked murein units, pentapeptide crosslinked tetrapeptide (A2pm->D-ala) (middle of chain) in the periplasm. Murein crosslinking transpeptidase 1A:(A2pm->D-ala) (periplasm), no gene assigned. MetaNetX MNXR101426.